A KEGG organism pathway
Organism: Pseudomonas aeruginosa PA1 (Prokaryotes > Bacteria > other Gammaproteobacteria > Pseudomonas)
Genes are placed on KEGG's reference pathway by orthology. The organism may not use every step.

[Reactions]
  Geranoyl-CoA => 3-(4-Methylpent-3-en-1-yl)pent-2-enedioyl-CoA. ATP + Geranoyl-CoA + HCO3- <=> ADP + Orthophosphate + 3-(4-Methylpent-3-en-1-yl)pent-2-enedioyl-CoA (R03494, EC 6.4.1.5). Catalysed by geranyl-CoA carboxylase alpha subunit: PA1S_10955; geranyl-CoA carboxylase beta subunit: PA1S_10970.
  3-(4-Methylpent-3-en-1-yl)pent-2-enedioyl-CoA => 3-Hydroxy-3-(4-methylpent-3-en-1-yl)glutaryl-CoA. 3-Hydroxy-3-(4-methylpent-3-en-1-yl)glutaryl-CoA <=> 3-(4-Methylpent-3-en-1-yl)pent-2-enedioyl-CoA + H2O (R03493, EC 4.2.1.57). Catalysed by isohexenylglutaconyl-CoA hydratase: PA1S_10960.
  3-Hydroxy-3-(4-methylpent-3-en-1-yl)glutaryl-CoA => 7-Methyl-3-oxo-6-octenoyl-CoA. 3-Hydroxy-3-(4-methylpent-3-en-1-yl)glutaryl-CoA <=> 7-Methyl-3-oxo-6-octenoyl-CoA + Acetate (R08090, EC 4.1.3.4). Catalysed by hydroxymethylglutaryl-CoA lyase: PA1S_15640.
  7-Methyl-3-oxo-6-octenoyl-CoA => 5-Methylhex-4-enoyl-CoA. 7-Methyl-3-oxo-6-octenoyl-CoA + CoA <=> 5-Methylhex-4-enoyl-CoA + Acetyl-CoA (R08091, EC 2.3.1.16). Catalysed by acetyl-CoA acyltransferase: PA1S_08045, fadA (PA1S_10325), PA1S_10700.
  (2E)-5-Methylhexa-2,4-dienoyl-CoA => 3-Hydroxy-5-methylhex-4-enoyl-CoA. (2E)-5-Methylhexa-2,4-dienoyl-CoA + H2O <=> 3-Hydroxy-5-methylhex-4-enoyl-CoA (R08093, EC 4.2.1.17). Catalysed by enoyl-CoA hydratase: PA1S_07455, PA1S_17870; 3-hydroxyacyl-CoA dehydrogenase / enoyl-CoA hydratase / 3-hydroxybutyryl-CoA epimerase: PA1S_17320; 3-hydroxyacyl-CoA dehydrogenase / enoyl-CoA hydratase / 3-hydroxybutyryl-CoA epimerase / enoyl-CoA isomerase: fadB (PA1S_10320).
  3-Hydroxy-5-methylhex-4-enoyl-CoA => 5-Methyl-3-oxo-4-hexenoyl-CoA. 3-Hydroxy-5-methylhex-4-enoyl-CoA + NAD+ <=> 5-Methyl-3-oxo-4-hexenoyl-CoA + NADH + H+ (R08094, EC 1.1.1.35). Catalysed by 3-hydroxyacyl-CoA dehydrogenase / enoyl-CoA hydratase / 3-hydroxybutyryl-CoA epimerase: PA1S_17320; 3-hydroxyacyl-CoA dehydrogenase / enoyl-CoA hydratase / 3-hydroxybutyryl-CoA epimerase / enoyl-CoA isomerase: fadB.
  5-Methyl-3-oxo-4-hexenoyl-CoA => 3-Methylcrotonyl-CoA. 5-Methyl-3-oxo-4-hexenoyl-CoA + CoA <=> 3-Methylcrotonyl-CoA + Acetyl-CoA (R08095, EC 2.3.1.16). Catalysed by acetyl-CoA acyltransferase: PA1S_08045, fadA, PA1S_10700.
  cis-2-Methyl-5-isopropylhexa-2,5-dienoyl-CoA => 3-Hydroxy-2,6-dimethyl-5-methylene-heptanoyl-CoA. cis-2-Methyl-5-isopropylhexa-2,5-dienoyl-CoA + H2O <=> 3-Hydroxy-2,6-dimethyl-5-methylene-heptanoyl-CoA (R06411, EC 4.2.1.17). Catalysed by enoyl-CoA hydratase: PA1S_07455, PA1S_17870; 3-hydroxyacyl-CoA dehydrogenase / enoyl-CoA hydratase / 3-hydroxybutyryl-CoA epimerase: PA1S_17320; 3-hydroxyacyl-CoA dehydrogenase / enoyl-CoA hydratase / 3-hydroxybutyryl-CoA epimerase / enoyl-CoA isomerase: fadB.
  trans-2-Methyl-5-isopropylhexa-2,5-dienoyl-CoA => 3-Hydroxy-2,6-dimethyl-5-methylene-heptanoyl-CoA. trans-2-Methyl-5-isopropylhexa-2,5-dienoyl-CoA + H2O <=> 3-Hydroxy-2,6-dimethyl-5-methylene-heptanoyl-CoA (R06412, EC 4.2.1.17). Catalysed by enoyl-CoA hydratase: PA1S_07455, PA1S_17870; 3-hydroxyacyl-CoA dehydrogenase / enoyl-CoA hydratase / 3-hydroxybutyryl-CoA epimerase: PA1S_17320; 3-hydroxyacyl-CoA dehydrogenase / enoyl-CoA hydratase / 3-hydroxybutyryl-CoA epimerase / enoyl-CoA isomerase: fadB.
  Links (R)-(+)-Citronellal and Citronellate. (R)-(+)-Citronellal + NAD+ + H2O <=> Citronellate + NADH + H+ (R08087, EC 1.2.1.-). Catalysed by citronellol/citronellal dehydrogenase: PA1S_10975; citronellol/citronellal dehydrogenase: PA1S_10950.
  Citronellate => Citronellyl-CoA. Citronellate + CoA + ATP <=> Citronellyl-CoA + AMP + Diphosphate (R08088, EC 6.2.1.-). Catalysed by citronellyl-CoA synthetase: PA1S_10945.
  Citronellyl-CoA => Geranoyl-CoA. Citronellyl-CoA + Acceptor <=> Geranoyl-CoA + Reduced acceptor (R08089, EC 1.3.99.-). Catalysed by citronellyl-CoA dehydrogenase: PA1S_10965.
  Links (S)-(-)-Citronellal and Citronellate. (S)-(-)-Citronellal + NAD+ + H2O <=> Citronellate + NADH + H+ (R08096, EC 1.2.1.-). Catalysed by citronellol/citronellal dehydrogenase: PA1S_10975; citronellol/citronellal dehydrogenase: PA1S_10950.
  Links beta-Citronellol and (R)-(+)-Citronellal. beta-Citronellol + NAD+ <=> (R)-(+)-Citronellal + NADH + H+ (R10125, EC 1.1.1.-). Catalysed by citronellol/citronellal dehydrogenase: PA1S_10975; citronellol/citronellal dehydrogenase: PA1S_10950.
  Links (-)-Citronellol and (S)-(-)-Citronellal. (-)-Citronellol + NAD+ <=> (S)-(-)-Citronellal + NADH + H+ (R10126, EC 1.1.1.-). Catalysed by citronellol/citronellal dehydrogenase: PA1S_10975; citronellol/citronellal dehydrogenase: PA1S_10950.

This pathway is Pinene, camphor and geraniol degradation - Pseudomonas aeruginosa PA1.
KEGG pathway paep00907
Class: Metabolism > Metabolism of terpenoids and polyketides
